AGORA2 Lactococcus garvieae 21881: O-glycan degradation
Organism: Lactococcus garvieae 21881
5 reactions and 3 genes.
Reactions are grouped by the subsystem they have in other AGORA2 strains.

reaction | equation | compartment | EC | gene rule | PMID
GD1b synthase | CMP-N-acetyl-beta-neuraminate(2-) + ganglioside GM1 <-> CMP + GD1b + H+ | cytoplasm | - | LG21881_RS0104925 | -
GD2 synthase | N-Acetyl-D-galactosaminyl-1,4-beta-N-acetylneuraminyl-2,3-alpha-D- galactosyl-1,4-beta-D-glucosylceramide + CMP-N-acetyl-beta-neuraminate(2-) <-> CMP + GD2 + H+ | cytoplasm | - | LG21881_RS0104925 | -
GQ1 synthase | CMP-N-acetyl-beta-neuraminate(2-) + GT1a <-> CMP + GQ1 + H+ | cytoplasm | - | LG21881_RS0104925 | -
GT1b synthase | CMP-N-acetyl-beta-neuraminate(2-) + N-acetylneuraminosyl-D-galactosyl-N-acetyl-D-galactosaminyl-(N-acetylneuraminosyl)-D-galactosyl-D-glucosylceramide dianion <-> CMP + GT1b + H+ | cytoplasm | - | LG21881_RS0104925 | -
Sialidase, Cytosol (Neu2) | GT1b + H2O -> N-acetylneuraminate + GD1b | cytoplasm | - | LG21881_RS0107305 or LG21881_RS0100105 | -

Genes: LG21881_RS0104925, LG21881_RS0107305, LG21881_RS0100105